ARA (lmarmiesse/TIMViz): resveratrol biosynthesis
Organism: Arabidopsis thaliana
4 reactions and 2 genes.

1. RXN-87, EC 2.3.1.95
   3 H+ + 3 malonyl-CoA + 4-coumaroyl-CoA → 4 CoA + trans-resveratrol + 4 CO2  (cytosol)

2. RXN-7575
   H+ + 2 malonyl-CoA + 4-coumaroyl-CoA → 3 CoA + bis-noryangonin + 2 CO2  (cytosol)
   Genes: LAP6 [AT1G02050] or LAP5 [AT4G34850]

3. RXN-7578
   p-coumaroyltriacetate → H2O + p-coumaroyltriacetic acid lactone  (cytosol)

4. RXN-7577
   2 H+ + H2O + 3 malonyl-CoA + 4-coumaroyl-CoA → 4 CoA + p-coumaroyltriacetate + 3 CO2  (cytosol)